Metabolic pathways - Aquitalea sp. USM4 (part 7 of 9)
KEGG pathway aqs01100
Organism: Aquitalea sp. USM4 (Prokaryotes > Bacteria > Betaproteobacteria > Aquitalea)
Projected from a reference pathway through KEGG orthologs, so not all of it need apply to this organism.

Further reactions:
  L-erythro-4-Hydroxyglutamate <=> L-1-Pyrroline-3-hydroxy-5-carboxylate. L-1-Pyrroline-3-hydroxy-5-carboxylate + NAD+ + 2 H2O <=> L-erythro-4-Hydroxyglutamate + NADH + H+ (R04444, EC 1.2.1.88). Catalysed by RHH-type transcriptional regulator, proline utilization regulon repressor / proline dehydrogenase / delta 1-pyrroline-5-carboxylate dehydrogenase: putA.
  L-erythro-4-Hydroxyglutamate <=> L-1-Pyrroline-3-hydroxy-5-carboxylate. L-1-Pyrroline-3-hydroxy-5-carboxylate + NADP+ + 2 H2O <=> L-erythro-4-Hydroxyglutamate + NADPH + H+ (R04445, EC 1.2.1.88). Catalysed by RHH-type transcriptional regulator, proline utilization regulon repressor / proline dehydrogenase / delta 1-pyrroline-5-carboxylate dehydrogenase: putA.
  L-erythro-4-Hydroxyglutamate <=> L-4-Hydroxyglutamate semialdehyde. L-erythro-4-Hydroxyglutamate + NADH + H+ <=> L-4-Hydroxyglutamate semialdehyde + NAD+ + H2O (R05051, EC 1.2.1.88). Catalysed by RHH-type transcriptional regulator, proline utilization regulon repressor / proline dehydrogenase / delta 1-pyrroline-5-carboxylate dehydrogenase: putA.
  Glycolaldehyde <=> Glycolate. Glycolaldehyde + NAD+ + H2O <=> Glycolate + NADH + H+ (R01333, EC 1.2.1.21). Catalysed by lactaldehyde dehydrogenase / glycolaldehyde dehydrogenase: DKK66_00480, DKK66_01655.
  Pyridoxine <=> Pyridoxine phosphate. Pyridoxine + Orthophosphate <=> Pyridoxine phosphate + H2O (R01911, EC 3.1.3.74). Catalysed by sugar-phosphatase / pyridoxal phosphatase: DKK66_10345.
  Hydroxypyruvate <=> 2-Hydroxy-3-oxopropanoate (R01394, EC 5.3.1.22). Catalysed by hydroxypyruvate isomerase: hyi (DKK66_11800), DKK66_19350.
  Glycine <=> L-2-Amino-3-oxobutanoic acid. Acetyl-CoA + Glycine <=> CoA + L-2-Amino-3-oxobutanoic acid (R00371, EC 2.3.1.29). Catalysed by glycine C-acetyltransferase: DKK66_11985.
  Glycine <=> L-Threonine. L-Threonine <=> Glycine + Acetaldehyde (R00751, EC 4.1.2.48). Catalysed by threonine aldolase: DKK66_06350.
  L-Threonine <=> L-2-Amino-3-oxobutanoic acid. L-Threonine + NAD+ <=> L-2-Amino-3-oxobutanoic acid + NADH + H+ (R01465, EC 1.1.1.103). Catalysed by threonine 3-dehydrogenase: DKK66_11990.
  Ammonia <=> Hydroxylamine. Ammonia + NAD+ + H2O <=> Hydroxylamine + NADH + H+ (R00143, EC 1.7.99.1). Catalysed by nitrite reductase (NO-forming) / hydroxylamine reductase: DKK66_13250.
  Ammonia <=> Carbamoyl phosphate. ATP + Ammonia + HCO3- <=> ADP + Carbamoyl phosphate + H2O (R00150, EC 2.7.2.2). Catalysed by carbamate kinase: arcC (DKK66_04190), arcC (DKK66_12675).
  L-Aspartate <=> D-Aspartate (R00491, EC 5.1.1.13). Catalysed by aspartate racemase: DKK66_06785.
  Acetate <=> Acetyl adenylate. ATP + Acetate <=> Diphosphate + Acetyl adenylate (R00316, EC 6.2.1.1). Catalysed by acetyl-CoA synthetase: acs.
  Acetyl adenylate <=> Acetyl-CoA. Acetyl adenylate + CoA <=> AMP + Acetyl-CoA (R00236, EC 6.2.1.1). Catalysed by acetyl-CoA synthetase: acs.
  Acetaldehyde <=> Acetate. Acetaldehyde + NADP+ + H2O <=> Acetate + NADPH + H+ (R00711, EC 1.2.1.-). Catalysed by aldehyde dehydrogenase: DKK66_14665.
  Acetaldehyde <=> Phosphonoacetaldehyde. Phosphonoacetaldehyde + H2O <=> Acetaldehyde + Orthophosphate (R00747, EC 3.11.1.1). Catalysed by phosphonoacetaldehyde hydrolase: DKK66_00925.
  alpha-D-Ribose 1,2-cyclic phosphate 5-phosphate <=> D-Ribose 1,5-bisphosphate. alpha-D-Ribose 1,2-cyclic phosphate 5-phosphate + H2O <=> D-Ribose 1,5-bisphosphate (R10205, EC 3.1.4.55). Catalysed by phosphoribosyl 1,2-cyclic phosphate phosphodiesterase: DKK66_11230.
  Methylglyoxal <=> Pyruvate. Methylglyoxal + NAD+ + H2O <=> Pyruvate + NADH + H+ (R00203, EC 1.2.1.22). Catalysed by lactaldehyde dehydrogenase / glycolaldehyde dehydrogenase: DKK66_00480, DKK66_01655.
  Pyruvate <=> Acetyl-CoA. Pyruvate + CoA + NAD+ <=> Acetyl-CoA + CO2 + NADH + H+ (R00209, EC 1.2.1.104). Catalysed by pyruvate dehydrogenase E1 component: aceE (DKK66_08550); dihydrolipoyl dehydrogenase: lpdA; pyruvate dehydrogenase E2 component (dihydrolipoyllysine-residue acetyltransferase): aceF (DKK66_08555).
  Pyruvate <=> Acetyl-CoA. Acetyl-CoA + Formate <=> CoA + Pyruvate (R00212, EC 2.3.1.54). Catalysed by formate C-acetyltransferase: pflB (DKK66_15195).
  Pyruvate <=> (R)-Lactate. (R)-Lactate + Acceptor <=> Pyruvate + Reduced acceptor (R00297, EC 1.1.99.6). Catalysed by D-lactate dehydrogenase: DKK66_11525.
  Pyruvate <=> (R)-Lactate. (R)-Lactate + NAD+ <=> Pyruvate + NADH + H+ (R00704, EC 1.1.1.28). Catalysed by D-lactate dehydrogenase: DKK66_02845.
  Pyruvate <=> L-Cysteine. L-Cysteine + H2O <=> Hydrogen sulfide + Pyruvate + Ammonia (R00782, EC 4.4.1.28). Catalysed by L-cysteine desulfidase: DKK66_05180.
  D-Alanine <=> D-Alanyl-D-alanine. ATP + 2 D-Alanine <=> ADP + Orthophosphate + D-Alanyl-D-alanine (R01150, EC 6.3.2.4). Catalysed by D-alanine-D-alanine ligase: DKK66_06455.
  Pyruvate <=> Mercaptopyruvate. Mercaptopyruvate + Thioredoxin <=> Hydrogen sulfide + Pyruvate + Thioredoxin disulfide (R03105, EC 2.8.1.2). Catalysed by thiosulfate/3-mercaptopyruvate sulfurtransferase: DKK66_05845.
  Pyruvate <=> Acetate. Pyruvate + Ubiquinone + H2O <=> Acetate + Ubiquinol + CO2 (R03145, EC 1.2.5.1). Catalysed by pyruvate dehydrogenase (quinone): DKK66_06845.
  L-Cysteine + [Enzyme]-cysteine <=> [Enzyme]-S-sulfanylcysteine. [Enzyme]-cysteine + L-Cysteine <=> [Enzyme]-S-sulfanylcysteine + L-Alanine (R07460, EC 2.8.1.7). Catalysed by cysteine desulfurase: DKK66_10985.
  Methylglyoxal <=> Hydroxyacetone. Methylglyoxal + NADPH + H+ <=> Hydroxyacetone + NADP+ (R02528, EC 1.1.1.-). Catalysed by NADP-dependent alcohol dehydrogenase: DKK66_18510.
  Phosphoenolpyruvate <=> Pyruvate. Nucleoside triphosphate + Pyruvate <=> NDP + Phosphoenolpyruvate (R02320, EC 2.7.1.40). Catalysed by pyruvate kinase: pyk.
  Oxaloacetate <=> L-Aspartate. L-Aspartate + H2O + Oxygen <=> Oxaloacetate + Ammonia + Hydrogen peroxide (R00357, EC 1.4.3.16). Catalysed by L-aspartate oxidase: DKK66_01105.
  Glyoxylate <=> Glycolate. Glycolate + NAD+ <=> Glyoxylate + NADH + H+ (R00717, EC 1.1.1.29). Catalysed by glycerate dehydrogenase: DKK66_04240.
  2-Oxoglutarate <=> Succinyl-CoA. 2-Oxoglutarate + CoA + NAD+ <=> Succinyl-CoA + CO2 + NADH + H+ (R08549, EC 1.2.1.105). Catalysed by 2-oxoglutarate dehydrogenase E1 component: sucA; dihydrolipoyl dehydrogenase: lpdA; 2-oxoglutarate dehydrogenase E2 component (dihydrolipoamide succinyltransferase): DKK66_03085.
  D-Glutamate <=> D-Glutamine. D-Glutamine + H2O <=> D-Glutamate + Ammonia (R01579, EC 3.5.1.2). Catalysed by glutaminase: DKK66_07085.
  5'-Methylthioadenosine <=> 5'-S-Methyl-5'-thioinosine. 5'-Methylthioadenosine + H2O <=> 5'-S-Methyl-5'-thioinosine + Ammonia (R09660, EC 3.5.4.31). Catalysed by 5-methylthioadenosine/S-adenosylhomocysteine deaminase: DKK66_03150.
  5'-S-Methyl-5'-thioinosine <=> S-Methyl-5-thio-D-ribose 1-phosphate. 5'-S-Methyl-5'-thioinosine + Orthophosphate <=> Hypoxanthine + S-Methyl-5-thio-D-ribose 1-phosphate (R09668, EC 2.4.2.44). Catalysed by 5'-methylthioinosine phosphorylase: DKK66_04790.
  Succinate semialdehyde <=> 2,4-Dihydroxyhept-2-enedioate. Succinate semialdehyde + Pyruvate <=> 2,4-Dihydroxyhept-2-enedioate (R01647, EC 4.1.2.52). Catalysed by 4-hydroxy-2-oxoheptanedioate aldolase: DKK66_01660, hpaI (DKK66_02140).
  (S)-3-Hydroxyisobutyrate <=> (S)-Methylmalonate semialdehyde. (S)-3-Hydroxyisobutyrate + NAD+ <=> (S)-Methylmalonate semialdehyde + NADH + H+ (R05066, EC 1.1.1.31). Catalysed by 3-hydroxyisobutyrate dehydrogenase: mmsB (DKK66_13900).
  (S)-Methylmalonate semialdehyde <=> Propanoyl-CoA. (S)-Methylmalonate semialdehyde + CoA + NAD+ <=> Propanoyl-CoA + CO2 + NADH + H+ (R00935, EC 1.2.1.27). Catalysed by malonate-semialdehyde dehydrogenase (acetylating) / methylmalonate-semialdehyde dehydrogenase: mmsA.
  (S)-Methylmalonate semialdehyde <=> L-3-Aminoisobutanoate. L-Alanine + (S)-Methylmalonate semialdehyde <=> Pyruvate + L-3-Aminoisobutanoate (R04187, EC 2.6.1.18). Catalysed by beta-alanine--pyruvate transaminase: DKK66_14755.
  D-Phenylalanine <=> Phenylpyruvate. D-Phenylalanine + H2O + Quinone <=> Phenylpyruvate + Ammonia + Hydroquinone (R01374, EC 1.4.5.1). Catalysed by D-amino-acid dehydrogenase: DKK66_10455, DKK66_13535.
  Phenylpyruvate <=> 2-Hydroxyphenylacetate. Phenylpyruvate + Oxygen <=> 2-Hydroxyphenylacetate + CO2 (R01372, EC 1.13.11.27). Catalysed by 4-hydroxyphenylpyruvate dioxygenase: hppD, DKK66_18625.
  2-Phenylacetamide <=> Phenylacetic acid. 2-Phenylacetamide + H2O <=> Phenylacetic acid + Ammonia (R02540, EC 3.5.1.4). Catalysed by amidase: DKK66_03480, DKK66_04880.
  Phenylacetic acid <=> Phenylacetaldehyde. Phenylacetaldehyde + NAD+ + H2O <=> Phenylacetic acid + NADH + H+ (R02536, EC 1.2.1.39). Catalysed by phenylacetaldehyde dehydrogenase: DKK66_02085.
  L-Phenylalanine <=> N-Acetyl-L-phenylalanine. Acetyl-CoA + L-Phenylalanine <=> CoA + N-Acetyl-L-phenylalanine (R00693, EC 2.3.1.53). Catalysed by L-phenylalanine/L-methionine N-acetyltransferase: DKK66_11530, DKK66_11535.
  L-Phenylalanine <=> 2-Phenylacetamide. L-Phenylalanine + Oxygen <=> 2-Phenylacetamide + CO2 (R00698, EC 1.11.1.21). Catalysed by catalase-peroxidase: katG (DKK66_02515).
  L-Phenylalanine <=> L-Tyrosine. Tetrahydrobiopterin + L-Phenylalanine + Oxygen <=> Dihydrobiopterin + L-Tyrosine + H2O (R01795, EC 1.14.16.1). Catalysed by phenylalanine-4-hydroxylase: DKK66_13435.
  4-Hydroxyphenylacetaldehyde <=> 4-Hydroxyphenylacetate. 4-Hydroxyphenylacetaldehyde + NAD+ + H2O <=> 4-Hydroxyphenylacetate + NADH + H+ (R02695, EC 1.2.1.39). Catalysed by phenylacetaldehyde dehydrogenase: DKK66_02085.
  4-Hydroxyphenylacetate <=> 3,4-Dihydroxyphenylacetate. 4-Hydroxyphenylacetate + Oxygen + NADH + H+ <=> 3,4-Dihydroxyphenylacetate + NAD+ + H2O (R02698, EC 1.14.14.9). Catalysed by 4-hydroxyphenylacetate 3-hydroxylase, reductase component: DKK66_02160; 4-hydroxyphenylacetate 3-monooxygenase: DKK66_02155.
  Mandelonitrile <=> Prunasin. Prunasin + H2O <=> Mandelonitrile + D-Glucose (R02558, EC 3.2.1.21). Catalysed by beta-glucosidase: DKK66_12945.
  Prunasin <=> Amygdalin. Prunasin + D-Glucose <=> Amygdalin + H2O (R02985, EC 3.2.1.21). Catalysed by beta-glucosidase: DKK66_12945.
  Quercetin <=> Isoquercitrin. Isoquercitrin + H2O <=> Quercetin + beta-D-Glucose (R13065, EC 3.2.1.21). Catalysed by beta-glucosidase: DKK66_12945.
  4-Coumaryl alcohol <=> p-Hydroxyphenyl lignin (R04007, EC 1.11.1.21). Catalysed by catalase-peroxidase: katG.
  Coniferyl alcohol <=> Guaiacyl lignin (R02596, EC 1.11.1.21). Catalysed by catalase-peroxidase: katG.
  Sinapyl alcohol <=> Syringyl lignin (R03919, EC 1.11.1.21). Catalysed by catalase-peroxidase: katG.
  Itaconate <=> Itaconyl-CoA. ATP + Itaconate + CoA <=> ADP + Orthophosphate + Itaconyl-CoA (R02404, EC 6.2.1.5). Catalysed by succinyl-CoA synthetase alpha subunit: DKK66_03065; succinyl-CoA synthetase beta subunit: DKK66_03070.
  2-Aminomuconate <=> gamma-Oxalocrotonate. 2-Aminomuconate + H2O <=> gamma-Oxalocrotonate + Ammonia (R03887, EC 3.5.99.5). Catalysed by 2-aminomuconate deaminase: DKK66_07200.
  2-Deoxy-5-keto-D-gluconic acid 6-phosphate <=> 2-Deoxy-5-keto-D-gluconic acid. 2-Deoxy-5-keto-D-gluconic acid + ATP <=> 2-Deoxy-5-keto-D-gluconic acid 6-phosphate + ADP (R05661, EC 2.7.1.92). Catalysed by 5-dehydro-2-deoxygluconokinase: iolC (DKK66_02385).
  D-Fructose 6-phosphate <=> D-Fructose 1,6-bisphosphate. Diphosphate + D-Fructose 6-phosphate <=> Orthophosphate + D-Fructose 1,6-bisphosphate (R00764, EC 2.7.1.90). Catalysed by ATP-dependent phosphofructokinase / diphosphate-dependent phosphofructokinase: DKK66_01765.
  GTP <=> Guanosine 3'-diphosphate 5'-triphosphate. ATP + GTP <=> AMP + Guanosine 3'-diphosphate 5'-triphosphate (R00429, EC 2.7.6.5). Catalysed by GTP pyrophosphokinase: DKK66_10395; GTP diphosphokinase / guanosine-3',5'-bis(diphosphate) 3'-diphosphatase: DKK66_04150.
  Guanosine 3'-diphosphate 5'-triphosphate <=> Guanosine 3',5'-bis(diphosphate). Guanosine 3'-diphosphate 5'-triphosphate + H2O <=> Guanosine 3',5'-bis(diphosphate) + Orthophosphate (R03409, EC 3.6.1.11, 3.6.1.40). Catalysed by exopolyphosphatase / guanosine-5'-triphosphate,3'-diphosphate pyrophosphatase: ppx (DKK66_02780).
  Guanosine 3',5'-bis(diphosphate) <=> GDP. Guanosine 3',5'-bis(diphosphate) + H2O <=> GDP + Diphosphate (R00336, EC 3.1.7.2). Catalysed by GTP diphosphokinase / guanosine-3',5'-bis(diphosphate) 3'-diphosphatase: DKK66_04150.
  GDP <=> GTP. GTP + Pyruvate <=> GDP + Phosphoenolpyruvate (R00430, EC 2.7.1.40). Catalysed by pyruvate kinase: pyk.
  Guanine <=> GMP. GMP + Diphosphate <=> Guanine + 5-Phospho-alpha-D-ribose 1-diphosphate (R01229, EC 2.4.2.8). Catalysed by hypoxanthine phosphoribosyltransferase: DKK66_04830.
  Xanthine <=> Xanthosine 5'-phosphate. Xanthosine 5'-phosphate + Diphosphate <=> Xanthine + 5-Phospho-alpha-D-ribose 1-diphosphate (R02142, EC 2.4.2.8). Catalysed by hypoxanthine phosphoribosyltransferase: DKK66_04830.
  Xanthosine 5'-phosphate <=> Xanthosine. Xanthosine 5'-phosphate + H2O <=> Xanthosine + Orthophosphate (R02719, EC 3.1.3.5). Catalysed by 5'/3'-nucleotidase: DKK66_10520.
  Xanthosine <=> Xanthine. Xanthosine + Orthophosphate <=> Xanthine + alpha-D-Ribose 1-phosphate (R02297, EC 2.4.2.1). Catalysed by purine-nucleoside phosphorylase: deoD; purine/pyrimidine-nucleoside phosphorylase: DKK66_15255.
  dGTP <=> dGMP. dGTP + H2O <=> dGMP + Diphosphate (R01855, EC 3.6.1.-). Catalysed by XTP/dITP diphosphohydrolase: rdgB (DKK66_04610).
  dGTP <=> Deoxyguanosine. dGTP + H2O <=> Deoxyguanosine + Triphosphate (R01856, EC 3.1.5.1). Catalysed by dGTPase: DKK66_15175, DKK66_16905.
  Deoxyguanosine <=> dGMP. dGMP + H2O <=> Deoxyguanosine + Orthophosphate (R01968, EC 3.1.3.5). Catalysed by 5'/3'-nucleotidase: DKK66_10520.
  Deoxyguanosine <=> Guanine. Deoxyguanosine + Orthophosphate <=> Guanine + 2-Deoxy-D-ribose 1-phosphate (R01969, EC 2.4.2.1). Catalysed by purine-nucleoside phosphorylase: deoD.
  GTP <=> dGTP. GTP + Formate <=> dGTP + CO2 + H2O (R11633, EC 1.1.98.6). Catalysed by ribonucleoside-triphosphate reductase (formate): DKK66_17940.
  Dihydrofolate <=> Folate. Dihydrofolate + NAD+ <=> Folate + NADH + H+ (R02235, EC 1.5.1.3). Catalysed by dihydrofolate reductase: DKK66_03165.
  Folate <=> Tetrahydrofolate. Tetrahydrofolate + 2 NAD+ <=> Folate + 2 NADH + 2 H+ (R00937, EC 1.5.1.3). Catalysed by dihydrofolate reductase: DKK66_03165.
  Tetrahydrofolate <=> 10-Formyltetrahydrofolate. 10-Formyltetrahydrofolate + H2O <=> Formate + Tetrahydrofolate (R00944, EC 3.5.1.10). Catalysed by formyltetrahydrofolate deformylase: purU (DKK66_10755), purU (DKK66_13610).
  Folinic acid <=> 5,10-Methenyltetrahydrofolate. ATP + Folinic acid + H+ <=> ADP + Orthophosphate + 5,10-Methenyltetrahydrofolate (R02301, EC 6.3.3.2). Catalysed by 5-formyltetrahydrofolate cyclo-ligase: DKK66_08425.
  Tetrahydrofolate <=> 10-Formyltetrahydrofolate. L-Methionyl-tRNA + 10-Formyltetrahydrofolate <=> Tetrahydrofolate + N-Formylmethionyl-tRNA (R03940, EC 2.1.2.9). Catalysed by methionyl-tRNA formyltransferase: DKK66_05970, DKK66_09585.
  Tetrahydrofolate <=> 5,10-Methenyltetrahydrofolate. 5'-Phosphoribosylglycinamide + 5,10-Methenyltetrahydrofolate + H2O <=> 5'-Phosphoribosyl-N-formylglycinamide + Tetrahydrofolate (R04326, EC 2.1.2.2). Catalysed by phosphoribosylglycinamide formyltransferase 1: DKK66_11580.
  Folate <=> Tetrahydrofolate. Tetrahydrofolate + 2 NADP+ <=> Folate + 2 NADPH + 2 H+ (R00940, EC 1.5.1.3). Catalysed by dihydrofolate reductase: DKK66_03165.
  Dihydrofolate <=> Folate. Dihydrofolate + NADP+ <=> Folate + NADPH + H+ (R02236, EC 1.5.1.3). Catalysed by dihydrofolate reductase: DKK66_03165.
  L-Methionine <=> Methanethiol. O-Acetyl-L-homoserine + Methanethiol <=> L-Methionine + Acetate (R00651, EC 2.5.1.49). Catalysed by O-acetylhomoserine (thiol)-lyase: DKK66_12715, DKK66_16695.
  Thiosulfate <=> Sulfite. Thiosulfate + Cyanide ion <=> Sulfite + Thiocyanate (R01931, EC 2.8.1.1). Catalysed by thiosulfate/3-mercaptopyruvate sulfurtransferase: DKK66_05845; thiosulfate sulfurtransferase: DKK66_00980, DKK66_08230, DKK66_16690.
  P1,P4-Bis(5'-adenosyl)tetraphosphate <=> ADP. P1,P4-Bis(5'-adenosyl)tetraphosphate + H2O <=> 2 ADP (R00125, EC 3.6.1.41). Catalysed by bis(5'-nucleosyl)-tetraphosphatase (symmetrical): DKK66_10005.
  AMP <=> Adenosine. ATP + Adenosine <=> ADP + AMP (R00185, EC 2.7.1.20). Catalysed by adenosine kinase: DKK66_06035.
  Adenosine <=> Adenine. Adenosine + Orthophosphate <=> Adenine + alpha-D-Ribose 1-phosphate (R01561, EC 2.4.2.1). Catalysed by purine-nucleoside phosphorylase: deoD; purine-nucleoside/S-methyl-5'-thioadenosine phosphorylase / adenosine deaminase: pgeF; purine/pyrimidine-nucleoside phosphorylase: DKK66_15255.
  AMP <=> Adenine. AMP + Diphosphate <=> Adenine + 5-Phospho-alpha-D-ribose 1-diphosphate (R00190, EC 2.4.2.7). Catalysed by adenine phosphoribosyltransferase: DKK66_04170.
  dATP <=> dADP. dATP + Pyruvate <=> dADP + Phosphoenolpyruvate (R01138, EC 2.7.1.40). Catalysed by pyruvate kinase: pyk.
  dADP <=> dAMP. ATP + dAMP <=> ADP + dADP (R01547, EC 2.7.4.3). Catalysed by adenylate kinase: DKK66_03590.
  dAMP <=> Deoxyadenosine. dAMP + H2O <=> Deoxyadenosine + Orthophosphate (R02088, EC 3.1.3.5). Catalysed by 5'/3'-nucleotidase: DKK66_10520.
  Deoxyadenosine <=> Adenine. Deoxyadenosine + Orthophosphate <=> Adenine + 2-Deoxy-D-ribose 1-phosphate (R02557, EC 2.4.2.1). Catalysed by purine-nucleoside phosphorylase: deoD.
  ATP <=> dATP. ATP + Formate <=> dATP + CO2 + H2O (R11634, EC 1.1.98.6). Catalysed by ribonucleoside-triphosphate reductase (formate): DKK66_17940.
  Methanesulfonic acid <=> Sulfite. Methanesulfonic acid + Reduced FMN + Oxygen <=> FMN + Sulfite + H2O + Formaldehyde (R10206, EC 1.14.14.34, 1.14.14.5). Catalysed by FMN reductase: ssuE (DKK66_18405); alkanesulfonate monooxygenase: ssuD (DKK66_18395).
  L-Methionine <=> L-Methionine S-oxide. L-Methionine + Thioredoxin disulfide + H2O <=> L-Methionine S-oxide + Thioredoxin (R02025, EC 1.8.4.14). Catalysed by L-methionine (R)-S-oxide reductase: DKK66_01350, DKK66_18170.
  Cob(I)yrinate a,c diamide <=> Adenosyl cobyrinate a,c diamide. Cob(I)yrinate a,c diamide + ATP <=> Adenosyl cobyrinate a,c diamide + Triphosphate (R05220, EC 2.5.1.17). Catalysed by cob(I)alamin adenosyltransferase: DKK66_15035; cob(I)alamin adenosyltransferase: cobO.
  1-(5'-Phosphoribosyl)-5-amino-4-imidazolecarboxamide <=> 5-Amino-4-imidazolecarboxyamide. 1-(5'-Phosphoribosyl)-5-amino-4-imidazolecarboxamide + Diphosphate <=> 5-Amino-4-imidazolecarboxyamide + 5-Phospho-alpha-D-ribose 1-diphosphate (R04378, EC 2.4.2.7). Catalysed by adenine phosphoribosyltransferase: DKK66_04170.
  Inosine <=> Hypoxanthine. Inosine + H2O <=> Hypoxanthine + D-Ribose (R01770, EC 3.2.2.2). Catalysed by inosine/uridine nucleosidase: rihB (DKK66_08580).
  Hypoxanthine <=> Adenine. Adenine + H2O <=> Hypoxanthine + Ammonia (R01244, EC 3.5.4.2). Catalysed by adenine deaminase: DKK66_12345.
  Hypoxanthine <=> Deoxyinosine. Deoxyinosine + Orthophosphate <=> Hypoxanthine + 2-Deoxy-D-ribose 1-phosphate (R02748, EC 2.4.2.1). Catalysed by purine-nucleoside phosphorylase: deoD.
  IMP <=> Hypoxanthine. IMP + Diphosphate <=> Hypoxanthine + 5-Phospho-alpha-D-ribose 1-diphosphate (R01132, EC 2.4.2.8). Catalysed by hypoxanthine phosphoribosyltransferase: DKK66_04830.
  IMP <=> GMP. IMP + Ammonia + NADP+ <=> GMP + NADPH + H+ (R01134, EC 1.7.1.7). Catalysed by GMP reductase: DKK66_14990.
  Dimethylallyl diphosphate <=> tRNA containing 6-isopentenyladenosine. Dimethylallyl diphosphate + tRNA adenine <=> Diphosphate + tRNA containing 6-isopentenyladenosine (R01122, EC 2.5.1.75). Catalysed by tRNA dimethylallyltransferase: DKK66_14550.
  3-Methyl-2-oxobutanoic acid <=> L-Valine. L-Valine + Pyruvate <=> 3-Methyl-2-oxobutanoic acid + L-Alanine (R01215, EC 2.6.1.66). Catalysed by alanine-synthesizing transaminase: DKK66_03895.
  2-Oxobutanoate <=> Propanoyl-CoA. 2-Oxobutanoate + CoA <=> Propanoyl-CoA + Formate (R06987, EC 2.3.1.54). Catalysed by formate C-acetyltransferase: pflB.
  D-Fructose <=> D-Fructose 6-phosphate. ATP + D-Fructose <=> ADP + D-Fructose 6-phosphate (R00760, EC 2.7.1.4). Catalysed by fructokinase: DKK66_16120, DKK66_17385.
  D-Fructose 1-phosphate <=> Glycerone phosphate. D-Fructose 1-phosphate <=> Glycerone phosphate + D-Glyceraldehyde (R02568, EC 4.1.2.13). Catalysed by fructose-bisphosphate aldolase, class II: DKK66_07385.
  D-Fructose 1-phosphate <=> D-Fructose 1,6-bisphosphate. ATP + D-Fructose 1-phosphate <=> ADP + D-Fructose 1,6-bisphosphate (R13203, EC 2.7.1.56). Catalysed by 1-phosphofructokinase: pfkB (DKK66_12960).
  D-Mannose <=> D-Mannose 6-phosphate. Protein N(pi)-phospho-L-histidine + D-Mannose <=> Protein histidine + D-Mannose 6-phosphate (R02630, EC 2.7.1.191). Catalysed by mannose PTS system EIIA component: DKK66_09480.
  D-Fructose <=> D-Fructose 1-phosphate. Protein N(pi)-phospho-L-histidine + D-Fructose <=> Protein histidine + D-Fructose 1-phosphate (R03232, EC 2.7.1.202). Catalysed by fructose PTS system EIIBC or EIIC component: DKK66_12955.
  beta-D-Glucose <=> beta-D-Glucose 6-phosphate. ATP + beta-D-Glucose <=> ADP + beta-D-Glucose 6-phosphate (R01600, EC 2.7.1.2). Catalysed by glucokinase: DKK66_06705.
  alpha-D-Glucose 6-phosphate <=> alpha-D-Glucose. Protein N(pi)-phospho-L-histidine + D-Glucose <=> Protein histidine + alpha-D-Glucose 6-phosphate (R02738, EC 2.7.1.199). Catalysed by glucose PTS system EIICB or EIICBA component: DKK66_10350.
  CTP <=> CMP. CTP + H2O <=> CMP + Diphosphate (R00515, EC 3.6.1.-). Catalysed by nucleoside triphosphate pyrophosphatase: DKK66_06180.
  CMP <=> Cytidine. CMP + H2O <=> Cytidine + Orthophosphate (R00511, EC 3.1.3.5). Catalysed by 5'/3'-nucleotidase: DKK66_10520.
  Cytidine <=> Uridine. Cytidine + H2O <=> Uridine + Ammonia (R01878, EC 3.5.4.5). Catalysed by cytidine deaminase: DKK66_16955.
  Uridine <=> Uracil. Uridine + H2O <=> Uracil + D-Ribose (R01080, EC 3.2.2.3). Catalysed by inosine/uridine nucleosidase: rihB.
  Uracil <=> Pseudouridine 5'-phosphate. Uracil + D-Ribose 5-phosphate <=> Pseudouridine 5'-phosphate + H2O (R01055, EC 4.2.1.70). Catalysed by pseudouridylate synthase: DKK66_01170.
  Cytidine <=> Cytosine. Cytidine + Orthophosphate <=> Cytosine + alpha-D-Ribose 1-phosphate (R02296, EC 2.4.2.2). Catalysed by purine/pyrimidine-nucleoside phosphorylase: DKK66_15255.
  CMP <=> Cytidine. ATP + Cytidine <=> ADP + CMP (R00513, EC 2.7.1.48). Catalysed by uridine kinase: DKK66_10945.
  CMP <=> Cytidine. UTP + Cytidine <=> UDP + CMP (R00516). Catalysed by uridine kinase: DKK66_10945.
  CMP <=> Cytidine. GTP + Cytidine <=> GDP + CMP (R00517, EC 2.7.1.48). Catalysed by uridine kinase: DKK66_10945.
  CMP <=> Cytidine. dATP + Cytidine <=> dADP + CMP (R01548). Catalysed by uridine kinase: DKK66_10945.
  CMP <=> Cytidine. dGTP + Cytidine <=> dGDP + CMP (R02091). Catalysed by uridine kinase: DKK66_10945.
  CMP <=> Cytidine. dCTP + Cytidine <=> dCDP + CMP (R02371). Catalysed by uridine kinase: DKK66_10945.
  CMP <=> Cytidine. dUTP + Cytidine <=> dUDP + CMP (R02372). Catalysed by uridine kinase: DKK66_10945.
  CDP <=> CMP. ATP + CMP <=> ADP + CDP (R00512, EC 2.7.4.25). Catalysed by CMP/dCMP kinase: DKK66_13000.
  dCTP <=> dUTP. dCTP + H2O <=> dUTP + Ammonia (R02325, EC 3.5.4.13). Catalysed by dCTP deaminase: DKK66_02540.
  dUDP <=> dUMP. ATP + dUMP <=> ADP + dUDP (R02098, EC 2.7.4.9). Catalysed by dTMP kinase: DKK66_11210.
  dUTP <=> UTP. UTP + Formate <=> dUTP + CO2 + H2O (R11635, EC 1.1.98.6). Catalysed by ribonucleoside-triphosphate reductase (formate): DKK66_17940.
  CTP <=> dCTP. CTP + Formate <=> dCTP + CO2 + H2O (R11636, EC 1.1.98.6). Catalysed by ribonucleoside-triphosphate reductase (formate): DKK66_17940.
  D-Lysine <=> Cadaverine. D-Lysine <=> Cadaverine + CO2 (R12305, EC 4.1.1.116). Catalysed by D-ornithine/D-lysine decarboxylase: lysA (DKK66_15610).
  D-Serine <=> Pyruvate. D-Serine <=> Pyruvate + Ammonia (R00221, EC 4.3.1.18). Catalysed by D-serine dehydratase: DKK66_07155, DKK66_10940.
  L-Serine <=> Dehydroalanine. L-Serine <=> Dehydroalanine + H2O (R00590, EC 4.3.1.17). Catalysed by L-serine dehydratase: DKK66_15540.
  L-Serine <=> 5,10-Methylenetetrahydromethanopterin. L-Serine + 5,6,7,8-Tetrahydromethanopterin <=> 5,10-Methylenetetrahydromethanopterin + Glycine + H2O (R09099, EC 2.1.2.1). Catalysed by glycine hydroxymethyltransferase: glyA.
  D-Glycerate <=> 2-Hydroxy-3-oxopropanoate. D-Glycerate + NAD+ <=> 2-Hydroxy-3-oxopropanoate + NADH + H+ (R01745, EC 1.1.1.60). Catalysed by 2-hydroxy-3-oxopropionate reductase: DKK66_04710, DKK66_11805.
  D-Glycerate <=> 2-Hydroxy-3-oxopropanoate. D-Glycerate + NADP+ <=> 2-Hydroxy-3-oxopropanoate + NADPH + H+ (R01747, EC 1.1.1.60). Catalysed by 2-hydroxy-3-oxopropionate reductase: DKK66_04710, DKK66_11805.
  N-Acetyl-D-glucosamine <=> N-Acetyl-alpha-D-glucosamine 1-phosphate. N-Acetyl-D-glucosamine + ATP <=> N-Acetyl-alpha-D-glucosamine 1-phosphate + ADP (R08968, EC 2.7.1.162, 2.7.1.-). Catalysed by N-acetylmuramate 1-kinase: DKK66_05800.
  Chitobiose <=> N-Acetyl-D-glucosamine. Chitobiose + H2O <=> 2 N-Acetyl-D-glucosamine (R00022, EC 3.2.1.52). Catalysed by beta-N-acetylhexosaminidase: DKK66_15735.
  Uroporphyrinogen I <=> Coproporphyrinogen I. Uroporphyrinogen I <=> Coproporphyrinogen I + 4 CO2 (R04972, EC 4.1.1.37). Catalysed by uroporphyrinogen decarboxylase: DKK66_04030.
  Protoporphyrin <=> Magnesium protoporphyrin. ATP + Protoporphyrin + Magnesium cation + H2O <=> ADP + Orthophosphate + Magnesium protoporphyrin + 2 H+ (R03877, EC 6.6.1.1). Catalysed by magnesium chelatase subunit D: DKK66_15405.
  Heme <=> Heme O. Heme + H2O + trans,trans-Farnesyl diphosphate <=> Heme O + Diphosphate (R07411, EC 2.5.1.141). Catalysed by heme o synthase: DKK66_04620.
  Hydroxyproline <=> L-1-Pyrroline-3-hydroxy-5-carboxylate. Hydroxyproline + NAD+ <=> L-1-Pyrroline-3-hydroxy-5-carboxylate + NADH + H+ (R03291, EC 1.5.1.2). Catalysed by pyrroline-5-carboxylate reductase: DKK66_07435.
  Hydroxyproline <=> L-1-Pyrroline-3-hydroxy-5-carboxylate. Hydroxyproline + NADP+ <=> L-1-Pyrroline-3-hydroxy-5-carboxylate + NADPH + H+ (R03293, EC 1.5.1.2). Catalysed by pyrroline-5-carboxylate reductase: DKK66_07435.
  alpha-D-Ribose 1-phosphate <=> D-Ribose 5-phosphate (R01057, EC 5.4.2.2, 5.4.2.7). Catalysed by phosphopentomutase: DKK66_10415; phosphomannomutase / phosphoglucomutase: DKK66_17010.
  UMP <=> UTP. UTP + H2O <=> UMP + Diphosphate (R00662, EC 3.6.1.-). Catalysed by nucleoside triphosphate pyrophosphatase: DKK66_06180; UTP pyrophosphatase: DKK66_08155.
  UMP <=> Uridine. UMP + H2O <=> Uridine + Orthophosphate (R00963, EC 3.1.3.5). Catalysed by 5'/3'-nucleotidase: DKK66_10520.
  UMP <=> Uracil. UMP + Diphosphate <=> Uracil + 5-Phospho-alpha-D-ribose 1-diphosphate (R00966, EC 2.4.2.9). Catalysed by uracil phosphoribosyltransferase: DKK66_11550.
  UMP <=> Uridine. UTP + Uridine <=> UDP + UMP (R00967). Catalysed by uridine kinase: DKK66_10945.
  UMP <=> Uridine. GTP + Uridine <=> GDP + UMP (R00968, EC 2.7.1.48). Catalysed by uridine kinase: DKK66_10945.
  UMP <=> Uridine. ITP + Uridine <=> IDP + UMP (R00970). Catalysed by uridine kinase: DKK66_10945.
  UMP <=> Uridine. dGTP + Uridine <=> dGDP + UMP (R01880). Catalysed by uridine kinase: DKK66_10945.
  UMP <=> Uridine. dTTP + Uridine <=> dTDP + UMP (R02097). Catalysed by uridine kinase: DKK66_10945.
  UMP <=> Uridine. dCTP + Uridine <=> dCDP + UMP (R02327). Catalysed by uridine kinase: DKK66_10945.
  UMP <=> Uridine. dUTP + Uridine <=> dUDP + UMP (R02332). Catalysed by uridine kinase: DKK66_10945.
